ecoli_k12_genome (kshitijtandon/fisabio-gapseq-workshop): NADH to cytochrome bd oxidase electron transfer I
Organism: an organism or community that the file does not name
14 reactions and 22 genes.

1. quinone reductase (rxn05747_c0), EC 7.1.1.2, 1.6.5.3
   H+ + NADH + Menaquinone 7 -> NAD + mql7  (cytosol)
   Genes: (NP_416779.2 and (NP_416780.1 or NP_416781.1 or NP_416982.1 or NP_417201.1) and NP_416783.1 and NP_416785.1 and NP_416786.4 and NP_416787.1 and NP_416789.2 and (NP_416977.1 or NP_417203.1)) or NP_414588.1 or NP_415524.1

2. NADH:ubiquinone oxidoreductase (rxn06108_c0), EC 1.6.5.9
   H+ + NADH + Q -> NAD + QH2  (cytosol)
   Genes: NP_416779.2 and (NP_416780.1 or NP_416781.1 or NP_416784.1 or NP_416791.3 or NP_416982.1 or NP_417201.1) and NP_416783.1 and NP_416785.1 and NP_416786.4 and NP_416787.1 and NP_416788.1 and NP_416789.2 and (NP_416790.1 or NP_416977.1 or NP_417203.1)

3. NADH dehydrogenase (ubiquinone-8 & 3 protons) (periplasm) (rxn08972_c0), EC 7.1.1.2, 1.6.5.3
   5 H+ [cytosol] + NADH [cytosol] + Ubiquinone-8 [cytosol] <-> NAD [cytosol] + 4 H+ [extracellular space] + Ubiquinol-8 [cytosol]
   Genes: NP_416779.2 and (NP_416780.1 or NP_416781.1 or NP_416982.1 or NP_417201.1) and NP_416783.1 and NP_416785.1 and NP_416786.4 and NP_416787.1 and NP_416789.2 and (NP_416977.1 or NP_417203.1)

4. dihydronicotinamide adenine dinucleotide-coenzyme Q reductase (rxn08975_c0), EC 7.1.1.2, 1.6.5.3
   H+ + NADH + Ubiquinone-8 -> NAD + Ubiquinol-8  (cytosol)
   Genes: NP_416779.2 and (NP_416780.1 or NP_416781.1 or NP_416982.1 or NP_417201.1) and NP_416783.1 and NP_416785.1 and NP_416786.4 and NP_416787.1 and NP_416789.2 and (NP_416977.1 or NP_417203.1)

5. Complex I dehydrogenase (rxn09523_c0), EC 7.1.1.2, 1.6.5.3
   H+ + NADH + Ubiquinone-6 -> NAD + Ubiquinol-6  (cytosol)
   Genes: NP_416779.2 and (NP_416780.1 or NP_416781.1 or NP_416982.1 or NP_417201.1) and NP_416783.1 and NP_416785.1 and NP_416786.4 and NP_416787.1 and NP_416789.2 and (NP_416977.1 or NP_417203.1)

6. ubiquinol oxidase (rxn12494_c0), EC 7.1.1.7, 1.10.3.14
   4 H+ [cytosol] + O2 [cytosol] + 2 Ubiquinol-8 [cytosol] -> 2 H2O [cytosol] + 4 H+ [extracellular space] + 2 Ubiquinone-8 [cytosol]
   Genes: (NP_415261.2 or NP_415497.1) and (NP_415262.1 or NP_415498.1)

7. NADH dehydrogenase (menaquinone-7 & 4 protons) (rxn13727_c0), EC 7.1.1.2, 1.6.5.3
   5 H+ [cytosol] + NADH [cytosol] + Menaquinone 7 [cytosol] -> NAD [cytosol] + 4 H+ [extracellular space] + mql7 [cytosol]
   Genes: NP_416779.2 and (NP_416780.1 or NP_416781.1 or NP_416982.1 or NP_417201.1) and NP_416783.1 and NP_416785.1 and NP_416786.4 and NP_416787.1 and NP_416789.2 and (NP_416977.1 or NP_417203.1)

8. NADH dehydrogenase (methylmenaquinone-7 & 4 protons) (rxn13729_c0), EC 7.1.1.2, 1.6.5.3
   5 H+ [cytosol] + NADH [cytosol] + methylmenaquinone 7 [cytosol] <-> NAD [cytosol] + 4 H+ [extracellular space] + methymenaquinol 7 [cytosol]
   Genes: NP_416779.2 and (NP_416780.1 or NP_416781.1 or NP_416982.1 or NP_417201.1) and NP_416783.1 and NP_416785.1 and NP_416786.4 and NP_416787.1 and NP_416789.2 and (NP_416977.1 or NP_417203.1)

9. NADH dehydrogenase (menaquinone-8 & 0 protons) (rxn08971_c0), EC 7.1.1.2, 1.6.5.3
   H+ + NADH + Menaquinone 8 -> NAD + Menaquinol 8  (cytosol)
   Genes: NP_416779.2 and (NP_416780.1 or NP_416781.1 or NP_416982.1 or NP_417201.1) and NP_416783.1 and NP_416785.1 and NP_416786.4 and NP_416787.1 and NP_416789.2 and (NP_416977.1 or NP_417203.1)

10. NADH dehydrogenase (menaquinone-8 & 3 protons) (periplasm) (rxn08973_c0), EC 7.1.1.2, 1.6.5.3
   NAD [cytosol] + 3 H+ [extracellular space] + Menaquinol 8 [cytosol] -> 4 H+ [cytosol] + NADH [cytosol] + Menaquinone 8 [cytosol]
   Genes: NP_416779.2 and (NP_416780.1 or NP_416781.1 or NP_416982.1 or NP_417201.1) and NP_416783.1 and NP_416785.1 and NP_416786.4 and NP_416787.1 and NP_416789.2 and (NP_416977.1 or NP_417203.1)

11. NADH dehydrogenase (menaquinone-8 & 2 protons) (rxn10123_c0), EC 7.1.1.2, 1.6.5.3
   3 H+ [cytosol] + NADH [cytosol] + Menaquinone 8 [cytosol] -> NAD [cytosol] + 2 H+ [extracellular space] + Menaquinol 8 [cytosol]
   Genes: NP_416779.2 and (NP_416780.1 or NP_416781.1 or NP_416982.1 or NP_417201.1) and NP_416783.1 and NP_416785.1 and NP_416786.4 and NP_416787.1 and NP_416789.2 and (NP_416977.1 or NP_417203.1)

12. NADH dehydrogenase (demethylmenaquinone-8 & 3 protons) (periplasm) (rxn08974_c0), EC 7.1.1.2, 1.6.5.3
   NAD [cytosol] + 3 H+ [extracellular space] + 2-Demethylmenaquinol 8 [cytosol] -> 4 H+ [cytosol] + NADH [cytosol] + 2-Demethylmenaquinone 8 [cytosol]
   Genes: NP_416779.2 and (NP_416780.1 or NP_416781.1 or NP_416982.1 or NP_417201.1) and NP_416783.1 and NP_416785.1 and NP_416786.4 and NP_416787.1 and NP_416789.2 and (NP_416977.1 or NP_417203.1)

13. quinone reductase (rxn08976_c0), EC 7.1.1.2, 1.6.5.3
   H+ + NADH + 2-Demethylmenaquinone 8 -> NAD + 2-Demethylmenaquinol 8  (cytosol)
   Genes: (NP_416779.2 and (NP_416780.1 or NP_416781.1 or NP_416982.1 or NP_417201.1) and NP_416783.1 and NP_416785.1 and NP_416786.4 and NP_416787.1 and NP_416789.2 and (NP_416977.1 or NP_417203.1)) or NP_414588.1 or NP_415524.1

14. NADH dehydrogenase (demethylmenaquinone-8 & 2.8 protons) (rxn10124_c0), EC 7.1.1.2, 1.6.5.3
   3.8 H+ [cytosol] + NADH [cytosol] + 2-Demethylmenaquinone 8 [cytosol] -> NAD [cytosol] + 2.8 H+ [extracellular space] + 2-Demethylmenaquinol 8 [cytosol]
   Genes: NP_416779.2 and (NP_416780.1 or NP_416781.1 or NP_416982.1 or NP_417201.1) and NP_416783.1 and NP_416785.1 and NP_416786.4 and NP_416787.1 and NP_416789.2 and (NP_416977.1 or NP_417203.1)

Genes: NP_416779.2, NP_416780.1, NP_416781.1, NP_416982.1, NP_417201.1, NP_416783.1, NP_416785.1, NP_416786.4, NP_416787.1, NP_416789.2, NP_416977.1, NP_417203.1, NP_414588.1, NP_415524.1, NP_416784.1, NP_416791.3, NP_416788.1, NP_416790.1, NP_415261.2, NP_415497.1, NP_415262.1, NP_415498.1